Phenylalanine, tyrosine and tryptophan biosynthesis in Gardnerella vaginalis
Subsystem of 2702.458 (emmamglass/bacterialvaginosis_interactions), a genome-scale metabolic model of Gardnerella vaginalis. It holds 14 reactions and 15 genes.
The model file names no subsystems; reactions are grouped by the subsystem or pathway that their identifiers have in BiGG, VMH, KEGG or MetaCyc, so a group may be only a fragment of its pathway.
Identifiers like gvg:HMPREF0421_21086 are KEGG genes, often of other species, which seem to stand in for this genome's matching genes.

reaction | equation | compartment | EC | gene rule | PMID
rxn38710_c: ATP:shikimate 3-phosphotransferase | Shikimate + ATP ⇌ 3-phosphoshikimate + ADP + H+ | cytosol | 2.7.1.71 | gvg:HMPREF0421_21086 | -
rxn33166_c: 3-Phosphoshikimate 1-Carboxyvinyltransferase | Phosphoenolpyruvate + 3-phosphoshikimate → Phosphate + 5-O--1-Carboxyvinyl-3-phosphoshikimate | cytosol | 2.5.1.19 | gvh:HMPREF9231_0977 | -
rxn32460_c: Chorismate Synthase | 5-O--1-Carboxyvinyl-3-phosphoshikimate → Phosphate + Chorismate | cytosol | 4.2.3.5 | gvh:HMPREF9231_0449 | -
rxn33299_c: Chorismate Mutase | Chorismate → Prephenate | cytosol | 5.4.99.5 | gvg:HMPREF0421_21122 or gvh:HMPREF9231_1339 or jar:G7057_06415 | -
rxn33078_c: Prephenate Dehydrogenase | Prephenate + NAD → CO2 + p-hydroxyphenylpyruvate + NADH | cytosol | 1.3.1.12 | gvg:HMPREF0421_21121 | -
rxn33346_c: Prephenate Dehydratase | H+ + Prephenate → H2O + CO2 + Phenylpyruvate | cytosol | 4.2.1.51, 4.2.1.91 | gvg:HMPREF0421_21122 or vbr:A6E01_16510 or exm:U719_06275 or bbay:A4V04_08065 | -
rxn19253_c: L-Arogenate hydro-lyase (decarboxylating) | Pretyrosine + H+ → H2O + CO2 + L-Phenylalanine | cytosol | 4.2.1.51, 4.2.1.91 | gvg:HMPREF0421_21122 or vbr:A6E01_16510 or exm:U719_06275 or bbay:A4V04_08065 | -
rxn38274_c: ANPRT | Anthranilate + PRPP → PPi + H+ + N-5-phosphoribosyl-anthranilate | cytosol | 2.4.2.18 | daa:AKL17_1428 | -
rxn28082_c: Pra Isomerase | N-5-phosphoribosyl-anthranilate ⇌ 1-(2-carboxyphenylamino)-1-deoxyribulose 5-phosphate | cytosol | 5.3.1.24 | arf:AR1Y2_1678 | -
rxn02507_c: 1-(2-Carboxyphenylamino)-1-Deoxy-D-Ribulose-5-Phosphate Carboxy-Lyase(Cyclizing) | 1-(2-carboxyphenylamino)-1-deoxyribulose 5-phosphate + H+ → Indoleglycerol phosphate + H2O + CO2 | cytosol | 4.1.1.48 | - | -
rxn27110_c: Shikimate 5-Dehydrogenase | NADP + Shikimate ⇌ 3-Dehydroshikimate + NADPH + H+ | cytosol | 1.1.1.25, 1.1.1.282 | gvg:HMPREF0421_20764 | -
rxn30580_c: 3-DEHYDROQUINATE-DEHYDRATASE-RXN | 5-Dehydroquinate ⇌ H2O + 3-Dehydroshikimate | cytosol | 4.2.1.10 | gvh:HMPREF9231_0451 | -
rxn38069_c: Dahpsyn-Rxn.N | H2O + Phosphoenolpyruvate + D-Erythrose4-phosphate → Phosphate + DAHP | cytosol | 2.5.1.54, 4.1.2.15 | gvg:HMPREF0421_20347 | -
rxn32559_c: 3-Dehydroquinate-Synthase-Rxn.D | DAHP → 5-Dehydroquinate + Phosphate | cytosol | 4.2.3.4 | gvg:HMPREF0421_21086 | -